Nitrogen cycle - Bacillus inaquosorum
KEGG pathway biq01310
Organism: Bacillus inaquosorum (Prokaryotes > Bacteria > Bacilli > Bacillus)
The steps and any description are KEGG's general ones. This genome's genes are matched to them by orthology.
Class: Pathway map

Assimilatory nitrate reduction, nitrate => ammonia (module M00531, complete in this genome):
Step 1: Nitrate => Nitrite. Nitrite + Acceptor + H2O <=> Nitrate + Reduced acceptor (R00798, EC 1.7.99.-). Catalysed by nitrate reductase / nitrite oxidoreductase, alpha subunit: narZ (AN935_18875); nitrate reductase / nitrite oxidoreductase, beta subunit: narH (AN935_18870); assimilatory nitrate reductase catalytic subunit: AN935_01700; nitrate reductase gamma subunit: AN935_18860.
Step 2: Nitrite => Ammonia. Ammonia + 3 NAD+ + 2 H2O <=> Nitrite + 3 NADH + 3 H+ (R00787, EC 1.7.1.4). Catalysed by nitrite reductase [NAD(P)H] small subunit: AN935_01690; nitrite reductase [NAD(P)H] large subunit: AN935_01695, AN935_01705. Alternatively: Ammonia + 3 NADP+ + 2 H2O <=> Nitrite + 3 NADPH + 3 H+ (R00789, EC 1.7.1.4). Catalysed by nitrite reductase [NAD(P)H] small subunit: AN935_01690; nitrite reductase [NAD(P)H] large subunit: AN935_01695, AN935_01705.

Further reactions:
* Nitrate => Nitrite. Nitrate + Hydroquinone <=> Nitrite + Quinone + H2O (R09497, EC 1.7.5.1). Catalysed by nitrate reductase / nitrite oxidoreductase, alpha subunit: narZ; nitrate reductase / nitrite oxidoreductase, beta subunit: narH; nitrate reductase gamma subunit: AN935_18860.

Modules complete in this genome:
* Assimilatory nitrate reduction, nitrate => ammonia (M00531)
